SRR9206155.asm1 (Gibbons-Lab/2021_microbiome_course_data): Valine, leucine and isoleucine degradation
Organism: an organism or community that the file does not name
9 reactions and 8 genes.
The model file names no subsystems; reactions are grouped by the subsystem or pathway that their identifiers have in BiGG, VMH, KEGG or MetaCyc, so a group may be only a fragment of its pathway.

reaction | equation | compartment | EC | gene rule | PMID
Methylcrotonoyl-CoA carboxylase | 3-Methylbut-2-enoyl-CoA + ATP + Bicarbonate → 3-Methylglutaconyl-CoA + ADP + H+ + Phosphate | cytosol | 6.4.1.4 | k141_60_25 or (k141_60_23 and k141_60_25) | -
Methylglutaconyl-CoA hydratase | 3-Methylglutaconyl-CoA + H2O ⇌ Hydroxymethylglutaryl CoA | cytosol | 4.2.1.18 | - | -
2-oxoisovalerate dehydrogenase (acylating; 4-methyl-2-oxopentaoate) | 4-Methyl-2-oxopentanoate + CoA + NAD+ ⇌ CO2 + Isovaleryl-CoA + NADH | cytosol | 1.2.1.25 | (k141_101_31 and k141_30_29) or (k141_30_29 and k141_30_30) or (k141_30_29 and k141_72_72) or (k141_101_31 and k141_30_29 and k141_30_30) or (k141_30_29 and k141_30_30 and k141_72_72) | -
2-oxoisovalerate dehydrogenase (acylating; 3-methyl-2-oxobutanoate) | 3-Methyl-2-oxobutanoate + CoA + NAD+ → CO2 + Isobutyryl-CoA + NADH | cytosol | 1.2.1.25 | (k141_101_31 and k141_30_29) or (k141_30_29 and k141_30_30) or (k141_30_29 and k141_72_72) or (k141_101_31 and k141_30_29 and k141_30_30) or (k141_30_29 and k141_30_30 and k141_72_72) | -
2-oxoisovalerate dehydrogenase (acylating; 3-methyl-2-oxopentanoate) | (S)-3-Methyl-2-oxopentanoate + CoA + NAD+ → 2-Methylbutanoyl-CoA + CO2 + NADH | cytosol | 1.2.1.25 | (k141_101_31 and k141_30_29) or (k141_30_29 and k141_30_30) or (k141_30_29 and k141_72_72) or (k141_101_31 and k141_30_29 and k141_30_30) or (k141_30_29 and k141_30_30 and k141_72_72) | -
2-oxoisovalerate dehydrogenase (acylating; 3-methyl-2-oxopentanoate) | 2-Methylbutanoyl-CoA + FAD → Trans-2-Methylbut-2-enoyl-CoA + FADH2 | cytosol | 1.3.99.3 | - | -
2 Methylprop 2 enoyl CoA  2 Methylbut 2 enoyl CoA | Trans-2-Methylbut-2-enoyl-CoA + H2O → (S)-3-Hydroxy-2-methylbutyryl-CoA | cytosol | 4.2.1.17 | k141_114_22 | -
3 hydroxyacyl CoA dehydrogenase  2 Methylacetoacetyl CoA | (S)-3-Hydroxy-2-methylbutyryl-CoA + NAD+ ⇌ 2-Methyl-3-acetoacetyl-CoA + H+ + NADH | cytosol | 1.1.1.178, 1.1.1.35 | k141_27_101 | -
2-Methylacetyl-CoA thiolase | 2-Methyl-3-acetoacetyl-CoA + CoA → Acetyl-CoA + Propanoyl-CoA | cytosol | 2.3.1.16, 2.3.1.9 | - | -

Genes: k141_114_22, k141_27_101, k141_60_25, k141_60_23, k141_101_31, k141_30_29, k141_30_30, k141_72_72